bin45.mdl (vicru93/Community-scale-metabolic-modelling-in-AD): Cell Envelope Biosynthesis
Organism: an organism or community that the file does not name
7 reactions and 7 genes.
The model file names no subsystems; reactions are grouped by the subsystem or pathway that their identifiers have in BiGG, VMH, KEGG or MetaCyc, so a group may be only a fragment of its pathway.

- ATP + ACP + hexadecenoate → PPi + AMP + 2 H+ + Hexadecenoyl-ACP in the cytosol. acyl-[acyl-carrier-protein] synthetase  (n-C16:1) (EC 6.2.1.20), encoded by bin45_IDBA_re-assembly_contigs.fa_assembly.RAST.CDS.1321 and bin45_IDBA_re-assembly_contigs.fa_assembly.RAST.CDS.1141 and bin45_IDBA_re-assembly_contigs.fa_assembly.RAST.CDS.1321_mRNA and bin45_IDBA_re-assembly_contigs.fa_assembly.RAST.CDS.1141_mRNA.
- (R)-3-hydroxy-cis-dodec-5-enoyl-[acyl-carrier protein] ⇌ H2O + trans-3-cis-5-dodecenoyl-[acyl-carrier protein] in the cytosol. 3-hydroxyacyl-[acyl-carrier-protein] dehydratase (n-C12:1) (EC 4.2.1.61), encoded by bin45_IDBA_re-assembly_contigs.fa_assembly.RAST.CDS.1150_mRNA and bin45_IDBA_re-assembly_contigs.fa_assembly.RAST.CDS.1150.
- ATP + ddca + ACP → PPi + AMP + H+ + Dodecanoyl-ACP in the cytosol. laurate-[acyl-carrier-protein] ligase (EC 6.2.1.20), encoded by bin45_IDBA_re-assembly_contigs.fa_assembly.RAST.CDS.1321 and bin45_IDBA_re-assembly_contigs.fa_assembly.RAST.CDS.1141 and bin45_IDBA_re-assembly_contigs.fa_assembly.RAST.CDS.1321_mRNA and bin45_IDBA_re-assembly_contigs.fa_assembly.RAST.CDS.1141_mRNA.
- R-3-Hydroxyoctadecanoyl-acyl-carrierprotein- ⇌ H2O + trans-octadec-2-enoyl-[acyl-carrier protein] in the cytosol. 3-hydroxyacyl-[acyl-carrier-protein] dehydratase (n-C18:0) (EC 4.2.1.61), encoded by bin45_IDBA_re-assembly_contigs.fa_assembly.RAST.CDS.1150_mRNA and bin45_IDBA_re-assembly_contigs.fa_assembly.RAST.CDS.1150.
- NADH + H+ + trans-octadec-2-enoyl-[acyl-carrier protein] ⇌ NAD + Octadecanoyl-ACP in the cytosol. enoyl-[acyl-carrier-protein] reductase (NADH) (n-C18:0) (EC 1.3.1.9), encoded by bin45_IDBA_re-assembly_contigs.fa_assembly.RAST.CDS.1146.
- ATP + ACP + tetradecenoate → PPi + AMP + 2 H+ + Tetradecenoyl-ACP in the cytosol. acyl-[acyl-carrier-protein] synthetase  (n-C14:1) (EC 6.2.1.20), encoded by bin45_IDBA_re-assembly_contigs.fa_assembly.RAST.CDS.1321 and bin45_IDBA_re-assembly_contigs.fa_assembly.RAST.CDS.1141 and bin45_IDBA_re-assembly_contigs.fa_assembly.RAST.CDS.1321_mRNA and bin45_IDBA_re-assembly_contigs.fa_assembly.RAST.CDS.1141_mRNA.
- (R)-3-hydroxy-cis-myristol-7-eoyl-[acyl-carrier protein] ⇌ H2O + trans-3-cis-7-myristoleoyl-[acyl-carrier protein] in the cytosol. 3-hydroxyacyl-[acyl-carrier-protein] dehydratase (n-C14:1) (EC 4.2.1.61), encoded by bin45_IDBA_re-assembly_contigs.fa_assembly.RAST.CDS.1150_mRNA and bin45_IDBA_re-assembly_contigs.fa_assembly.RAST.CDS.1150.

Genes: bin45_IDBA_re-assembly_contigs.fa_assembly.RAST.CDS.1321, bin45_IDBA_re-assembly_contigs.fa_assembly.RAST.CDS.1141, bin45_IDBA_re-assembly_contigs.fa_assembly.RAST.CDS.1321_mRNA, bin45_IDBA_re-assembly_contigs.fa_assembly.RAST.CDS.1141_mRNA, bin45_IDBA_re-assembly_contigs.fa_assembly.RAST.CDS.1150_mRNA, bin45_IDBA_re-assembly_contigs.fa_assembly.RAST.CDS.1150, bin45_IDBA_re-assembly_contigs.fa_assembly.RAST.CDS.1146